tRNA charging in Saccharomyces cerevisiae S288C
Subsystem of iMM904_peroxisome_gpd1-updated_fbc2 (silicolife/yeastchassis), a genome-scale metabolic model of Saccharomyces cerevisiae S288C. It holds 35 reactions and 37 genes.

1. Alanyl tRNA synthetase (ALATRS), EC 6.1.1.7
   L Alanine + ATP + tRNA Ala R → L Alanyl tRNA Ala + AMP + Diphosphate  (cytosol)
   Genes: ALA1 [YOR335C]

2. Arginyl tRNA synthetase (ARGTRS), EC 6.1.1.19
   L Arginine + ATP + tRNA Arg R → AMP + L Arginyl tRNA Arg + Diphosphate  (cytosol)
   Genes: YDR341C

3. Arginyl tRNA synthetase mitochondrial (ARGTRSm), EC 6.1.1.19
   L Arginine + ATP + tRNA Arg R → AMP + L Arginyl tRNA Arg + Diphosphate  (mitochondria)
   Genes: MSR1 [YHR091C]

4. Asparaginyl tRNA synthetase (ASNTRS), EC 6.1.1.22
   L Asparagine + ATP + tRNA Asn → AMP + L Asparaginyl tRNA Asn + Diphosphate  (cytosol)
   Genes: DED81 [YHR019C]

5. asparaginyl tRNA synthetase miotchondrial (ASNTRSm), EC 6.1.1.22
   L Asparagine + ATP + tRNA Asn → AMP + L Asparaginyl tRNA Asn + Diphosphate  (mitochondria)
   Genes: SLM5 [YCR024C]

6. Aspartyl tRNA synthetase (ASPTRS), EC 6.1.1.12
   L Aspartate + ATP + tRNA Asp R → AMP + L Aspartyl tRNA Asp + Diphosphate  (cytosol)
   Genes: DPS1 [YLL018C]

7. Aspartyl tRNA synthetase mitochondrial (ASPTRSm), EC 6.1.1.12
   L Aspartate + ATP + tRNA Asp R → AMP + L Aspartyl tRNA Asp + Diphosphate  (mitochondria)
   Genes: MSD1 [YPL104W]

8. Cysteinyl tRNA synthetase (CYSTRS), EC 6.1.1.16
   ATP + L Cysteine + tRNA Cys R → AMP + L Cysteinyl tRNA Cys + Diphosphate  (cytosol)
   Genes: CRS1 [YNL247W]

9. Glutaminyl tRNA synthetase (GLNTRS), EC 6.1.1.18
   ATP + L Glutamine + tRNA Gln R → AMP + L Glutaminyl tRNA Gln + Diphosphate  (cytosol)
   Genes: GLN4 [YOR168W]

10. Glutamyl tRNA synthetase (GLUTRS), EC 6.1.1.17
   ATP + L Glutamate + tRNA Glu R → AMP + L Glutamyl tRNA Glu + Diphosphate  (cytosol)
   Genes: GUS1 [YGL245W]

11. glutamyl tRNA synthetase mitochondrial (GLUTRSm), EC 6.1.1.17
   ATP + L Glutamate + tRNA Glu R → AMP + L Glutamyl tRNA Glu + Diphosphate  (mitochondria)
   Genes: MSE1 [YOL033W]

12. Glycyl tRNA synthetase (GLYTRS), EC 6.1.1.14
   ATP + Glycine + tRNA Gly R → AMP + Glycyl tRNA Gly + Diphosphate  (cytosol)
   Genes: GRS1 [YBR121C] or GRS2 [YPR081C]

13. Histidyl tRNA synthetase (HISTRS), EC 6.1.1.21
   ATP + L Histidine + tRNA His R → AMP + L Histidyl tRNA His + Diphosphate  (cytosol)
   Genes: HTS1 [YPR033C]

14. histidyl tRNA synthetase mitochondrial (HISTRSm), EC 6.1.1.21
   ATP + L Histidine + tRNA His R → AMP + L Histidyl tRNA His + Diphosphate  (mitochondria)
   Genes: HTS1 [YPR033C]

15. Isoleucyl tRNA synthetase (ILETRS), EC 6.1.1.5
   ATP + L Isoleucine + tRNA Ile R → AMP + L Isoleucyl tRNA Ile + Diphosphate  (cytosol)
   Genes: ILS1 [YBL076C]

16. isoleucyl tRNA synthetase mitochondrial (ILETRSm), EC 6.1.1.5
   ATP + L Isoleucine + tRNA Ile R → AMP + L Isoleucyl tRNA Ile + Diphosphate  (mitochondria)
   Genes: ISM1 [YPL040C]

17. Leucyl tRNA synthetase (LEUTRS), EC 6.1.1.4
   ATP + L Leucine + tRNA Leu R → AMP + L Leucyl tRNA Leu + Diphosphate  (cytosol)
   Genes: CDC60 [YPL160W]

18. leucyl tRNA synthetase mitochondrial (LEUTRSm), EC 6.1.1.4
   ATP + L Leucine + tRNA Leu R → AMP + L Leucyl tRNA Leu + Diphosphate  (mitochondria)
   Genes: NAM2 [YLR382C]

19. Lysyl tRNA synthetase (LYSTRS), EC 6.1.1.6
   ATP + L Lysine + tRNA Lys R → AMP + L Lysine tRNA Lys + Diphosphate  (cytosol)
   Genes: KRS1 [YDR037W]

20. Lysyl tRNA synthetase mitochondrial (LYSTRSm), EC 6.1.1.6
   ATP + L Lysine + tRNA Lys R → AMP + L Lysine tRNA Lys + Diphosphate  (mitochondria)
   Genes: MSK1 [YNL073W]

21. Methionyl tRNA synthetase (METTRS), EC 6.1.1.10
   ATP + L Methionine + tRNA Met R → AMP + L Methionyl tRNA Met + Diphosphate  (cytosol)
   Genes: MES1 [YGR264C]

22. methionyl tRNA synthetase mitochondrial (METTRSm), EC 6.1.1.10
   ATP + L Methionine + tRNA Met R → AMP + L Methionyl tRNA Met + Diphosphate  (mitochondria)
   Genes: MSM1 [YGR171C]

23. Methionyl tRNA formyltransferase mitochondrial (FMETTRSm), EC 2.1.2.9
   10 Formyltetrahydrofolate + L Methionyl tRNA Met → N Formylmethionyl tRNA + H + 5 6 7 8 Tetrahydrofolate  (mitochondria)
   Genes: FMT1 [YBL013W]

24. Phenylalanyl tRNA synthetase (PHETRS), EC 6.1.1.20
   ATP + L Phenylalanine + tRNA Phe R → AMP + L Phenylalanyl tRNA Phe + Diphosphate  (cytosol)
   Genes: FRS2 [YFL022C] and FRS1 [YLR060W]

25. phenylalanyl tRNA synthetase mitochondrial (PHETRSm), EC 6.1.1.20
   ATP + L Phenylalanine + tRNA Phe R → AMP + L Phenylalanyl tRNA Phe + Diphosphate  (mitochondria)
   Genes: MSF1 [YPR047W]

26. Prolyl tRNA synthetase (PROTRS), EC 6.1.1.15
   ATP + L Proline + tRNA Pro R → AMP + Diphosphate + L Prolyl tRNA Pro  (cytosol)
   Genes: AIM10 [YER087W] or YHR020W

27. Seryl tRNA synthetase (SERTRS), EC 6.1.1.11
   ATP + L Serine + tRNA Ser R → AMP + Diphosphate + L Seryl tRNA Ser  (cytosol)
   Genes: SES1 [YDR023W] or DIA4 [YHR011W]

28. Threonyl tRNA synthetase (THRTRS), EC 6.1.1.3
   ATP + L Threonine + tRNA Thr R → AMP + Diphosphate + L Threonyl tRNA Thr  (cytosol)
   Genes: THS1 [YIL078W]

29. threonyl tRNA synthetase mitochondrial (THRTRSm), EC 6.1.1.3
   ATP + L Threonine + tRNA Thr R → AMP + Diphosphate + L Threonyl tRNA Thr  (mitochondria)
   Genes: MST1 [YKL194C]

30. Tryptophanyl tRNA synthetase (TRPTRS), EC 6.1.1.2
   ATP + tRNA Trp R + L Tryptophan → AMP + Diphosphate + L Tryptophanyl tRNA Trp  (cytosol)
   Genes: WRS1 [YOL097C]

31. Tryptophanyl tRNA synthetase mitochondrial (TRPTRSm), EC 6.1.1.2
   ATP + tRNA Trp R + L Tryptophan → AMP + Diphosphate + L Tryptophanyl tRNA Trp  (mitochondria)
   Genes: MSW1 [YDR268W]

32. tyrosyl tRNA synthetase (TYRTRS), EC 6.1.1.1
   ATP + tRNA Tyr R + L Tyrosine → AMP + Diphosphate + L Tyrosyl tRNA Tyr  (cytosol)
   Genes: TYS1 [YGR185C]

33. tyrosyl tRNA synthetase mitochondrial (TYRTRSm), EC 6.1.1.1
   ATP + tRNA Tyr R + L Tyrosine → AMP + Diphosphate + L Tyrosyl tRNA Tyr  (mitochondria)
   Genes: MSY1 [YPL097W]

34. Valyl tRNA synthetase (VALTRS), EC 6.1.1.9
   ATP + tRNA Val R + L Valine → AMP + Diphosphate + L Valyl tRNA Val  (cytosol)
   Genes: VAS1 [YGR094W]

35. valyl tRNA synthetase mitochondrial (VALTRSm), EC 6.1.1.9
   ATP + tRNA Val R + L Valine → AMP + Diphosphate + L Valyl tRNA Val  (mitochondria)
   Genes: VAS1 [YGR094W]

Genes: ALA1, YDR341C, MSR1, DED81, SLM5, DPS1, MSD1, CRS1, FMT1, GLN4, GUS1, MSE1, GRS1, GRS2, HTS1, ILS1, ISM1, CDC60, NAM2, KRS1, MSK1, MES1, MSM1, FRS2, FRS1, MSF1, AIM10, YHR020W, SES1, DIA4, THS1, MST1, WRS1, MSW1, TYS1, MSY1, VAS1